One subsystem of Soybean_GSMM (LucianaMartins26/DielModels), a genome-scale metabolic model of an organism or community that the file does not name: 5 reactions and 14 genes.
The model file names no subsystems; reactions are grouped by the subsystem or pathway that their identifiers have in BiGG, VMH, KEGG or MetaCyc, so a group may be only a fragment of its pathway.

1. Formate:NAD+ oxidoreductase
   Formate + NAD+ => CO2 + NADH  (mitochondrion)
   Genes: GN7V-41395 or GN7V-41522 or GN7V-58060

2. Formate:NAD+ oxidoreductase
   Formate + NAD+ => CO2 + NADH  (compartment p)
   Genes: GN7V-41395 or GN7V-41522 or GN7V-58060

3. Xanthine:NAD+ oxidoreductase
   hypoxanthine + NAD + H2O => NADH + H+ + xanthine  (cytosol)
   Genes: GN7V-50741 or GN7V-55842

4. Guanine aminohydrolase
   guanine + H+ + H2O => ammonium + xanthine  (cytosol)
   Genes: GN7V-65038 or GN7V-65168 or GN7V-41305 or GN7V-41417 or GN7V-49011 or GN7V-60686 or GN7V-61657 or GN7V-62901

5. xanthine:NAD+ oxidoreductase
   NAD + H2O + xanthine => NADH + H+ + Urate  (cytosol)
   Genes: GN7V-50741 or GN7V-55842 or GN7V-65339

Subsystem: purine nucleobases degradation I (anaerobic)